A KEGG organism pathway
Organism: Klebsiella michiganensis KCTC 1686 (Prokaryotes > Bacteria > Enterobacteria > Klebsiella)
Derived from the reference map by orthology, which does not show that the pathway is active here.

Reaction sequence 1
1) D-Fructose 6-phosphate => D-Glucosamine 6-phosphate. L-Glutamine + D-Fructose 6-phosphate <=> L-Glutamate + D-Glucosamine 6-phosphate (R00768, EC 2.6.1.16). Catalysed by glutamine---fructose-6-phosphate transaminase (isomerizing): KOX_06680.
2) D-Glucosamine 6-phosphate <=> alpha-D-Glucosamine 1-phosphate. alpha-D-Glucosamine 1-phosphate <=> D-Glucosamine 6-phosphate (R02060, EC 5.4.2.10). Catalysed by phosphoglucosamine mutase: glmM (KOX_03685).
3) alpha-D-Glucosamine 1-phosphate => N-Acetyl-alpha-D-glucosamine 1-phosphate. Acetyl-CoA + alpha-D-Glucosamine 1-phosphate <=> CoA + N-Acetyl-alpha-D-glucosamine 1-phosphate (R05332, EC 2.3.1.157). Catalysed by bifunctional UDP-N-acetylglucosamine pyrophosphorylase / glucosamine-1-phosphate N-acetyltransferase: glmU (KOX_06685).
4) N-Acetyl-alpha-D-glucosamine 1-phosphate => UDP-N-acetyl-alpha-D-glucosamine. UTP + N-Acetyl-alpha-D-glucosamine 1-phosphate <=> Diphosphate + UDP-N-acetyl-alpha-D-glucosamine (R00416, EC 2.7.7.23). Catalysed by bifunctional UDP-N-acetylglucosamine pyrophosphorylase / glucosamine-1-phosphate N-acetyltransferase: glmU.
5) UDP-N-acetyl-alpha-D-glucosamine => UDP-N-acetyl-3-(1-carboxyvinyl)-D-glucosamine. Phosphoenolpyruvate + UDP-N-acetyl-alpha-D-glucosamine <=> UDP-N-acetyl-3-(1-carboxyvinyl)-D-glucosamine + Orthophosphate (R00660, EC 2.5.1.7). Catalysed by UDP-N-acetylglucosamine 1-carboxyvinyltransferase: KOX_03750.
6) UDP-N-acetyl-3-(1-carboxyvinyl)-D-glucosamine => UDP-N-acetylmuramate. UDP-N-acetylmuramate + NAD+ <=> UDP-N-acetyl-3-(1-carboxyvinyl)-D-glucosamine + NADH + H+ (R03191, EC 1.3.1.98). Catalysed by UDP-N-acetylmuramate dehydrogenase: murB (KOX_07860). Alternatively: UDP-N-acetylmuramate + NADP+ <=> UDP-N-acetyl-3-(1-carboxyvinyl)-D-glucosamine + NADPH + H+ (R03192, EC 1.3.1.98). Catalysed by UDP-N-acetylmuramate dehydrogenase: murB.

Reaction sequence 2
1) alpha-D-Glucose => alpha-D-Glucose 6-phosphate. ATP + alpha-D-Glucose <=> ADP + alpha-D-Glucose 6-phosphate (R01786, EC 2.7.1.2). Catalysed by glucokinase: glk (KOX_26735).
2) alpha-D-Glucose 6-phosphate <=> D-Glucose 1-phosphate. D-Glucose 1-phosphate <=> alpha-D-Glucose 6-phosphate (R00959, EC 5.4.2.2). Catalysed by phosphoglucomutase: KOX_14430.
3) D-Glucose 1-phosphate <=> UDP-glucose. UTP + D-Glucose 1-phosphate <=> Diphosphate + UDP-glucose (R00289, EC 2.7.7.9). Catalysed by UTP--glucose-1-phosphate uridylyltransferase: KOX_25220, KOX_23040.

Reaction sequence 3
1) alpha-D-Galactose => alpha-D-Galactose 1-phosphate. ATP + alpha-D-Galactose <=> ADP + alpha-D-Galactose 1-phosphate (R01092, EC 2.7.1.6). Catalysed by galactokinase: KOX_14775.
2) alpha-D-Galactose 1-phosphate <=> UDP-alpha-D-galactose. UDP-glucose + alpha-D-Galactose 1-phosphate <=> D-Glucose 1-phosphate + UDP-alpha-D-galactose (R00955, EC 2.7.7.12). Catalysed by UDPglucose--hexose-1-phosphate uridylyltransferase: KOX_14780.

Reaction sequence 4
1) UDP-glucose => UDP-glucuronate. UDP-glucose + H2O + 2 NAD+ <=> UDP-glucuronate + 2 NADH + 2 H+ (R00286, EC 1.1.1.22). Catalysed by UDPglucose 6-dehydrogenase: KOX_25120.
2) UDP-glucuronate <=> UDP-D-galacturonate (R01385, EC 5.1.3.6). Catalysed by UDP-glucuronate 4-epimerase: KOX_25105.

Reaction sequence 5
1) UDP-glucose <=> UDP-alpha-D-galactose (R00291, EC 5.1.3.2). Catalysed by UDP-glucose 4-epimerase: KOX_14785.
2) UDP-alpha-D-galactose <=> UDP-alpha-D-galactofuranose (R00505, EC 5.4.99.9). Catalysed by UDP-galactopyranose mutase: KOX_25085.

Further reactions
  1,6-Anhydro-N-acetyl-beta-muramate => N-Acetylmuramic acid 6-phosphate. ATP + 1,6-Anhydro-N-acetyl-beta-muramate + H2O <=> ADP + N-Acetylmuramic acid 6-phosphate (R12755, EC 2.7.1.170). Catalysed by anhydro-N-acetylmuramic acid kinase: anmK (KOX_22040).
  N-Acetyl-D-glucosamine => N-Acetyl-D-glucosamine 6-phosphate. ATP + N-Acetyl-D-glucosamine <=> ADP + N-Acetyl-D-glucosamine 6-phosphate (R01201, EC 2.7.1.59). Catalysed by N-acetylglucosamine kinase: KOX_17425.
  D-Fructose 6-phosphate <=> D-Mannose 6-phosphate. D-Mannose 6-phosphate <=> D-Fructose 6-phosphate (R00772, EC 5.3.1.8). Catalysed by mannose-6-phosphate isomerase: KOX_21900.
  D-Glucosamine 6-phosphate => D-Fructose 6-phosphate. D-Glucosamine 6-phosphate + H2O <=> D-Fructose 6-phosphate + Ammonia (R00765, EC 3.5.99.6). Catalysed by glucosamine-6-phosphate deaminase: nagB (KOX_14360).
  UDP-N-acetyl-alpha-D-glucosamine <=> UDP-N-acetyl-D-mannosamine (R00420, EC 5.1.3.14). Catalysed by UDP-N-acetylglucosamine 2-epimerase (non-hydrolysing): KOX_07565.
  Chitin => N-Acetyl-D-glucosamine. Chitin + H2O <=> N-Acetyl-D-glucosamine + Chitin (R01206, EC 3.2.1.14). Catalysed by chitinase: KOX_18005.
  N-Acetyl-D-mannosamine => N-Acetyl-D-mannosamine 6-phosphate. ATP + N-Acetyl-D-mannosamine <=> ADP + N-Acetyl-D-mannosamine 6-phosphate (R02705, EC 2.7.1.60). Catalysed by N-acylmannosamine kinase: KOX_03875.
  N-Acetyl-D-mannosamine 6-phosphate <=> N-Acetyl-D-glucosamine 6-phosphate. N-Acetyl-D-glucosamine 6-phosphate <=> N-Acetyl-D-mannosamine 6-phosphate (R02087, EC 5.1.3.9). Catalysed by N-acylglucosamine-6-phosphate 2-epimerase: KOX_03880.
  N-Acetyl-D-glucosamine 6-phosphate => D-Glucosamine 6-phosphate. N-Acetyl-D-glucosamine 6-phosphate + H2O <=> D-Glucosamine 6-phosphate + Acetate (R02059, EC 3.5.1.25). Catalysed by N-acetylglucosamine-6-phosphate deacetylase: nagA (KOX_14355).
  N-Acetyl-D-glucosamine => N-Acetyl-D-glucosamine 6-phosphate. Protein N(pi)-phospho-L-histidine + N-Acetyl-D-glucosamine <=> Protein histidine + N-Acetyl-D-glucosamine 6-phosphate (R05199, EC 2.7.1.193). Catalysed by sugar PTS system EIIA component: KOX_26855; N-acetylglucosamine PTS system EIICBA or EIICB component: KOX_14365.
  Chitin => Chitobiose. Chitin + H2O <=> Chitobiose + Chitin (R02334, EC 3.2.1.14). Catalysed by chitinase: KOX_18005.
  Chitobiose => N-Acetyl-D-glucosamine. Chitobiose + H2O <=> 2 N-Acetyl-D-glucosamine (R00022, EC 3.2.1.52). Catalysed by beta-N-acetylhexosaminidase: KOX_17360.
  N-Acetylmuramic acid 6-phosphate <=> N-Acetyl-D-glucosamine 6-phosphate. (R)-Lactate + N-Acetyl-D-glucosamine 6-phosphate <=> N-Acetylmuramic acid 6-phosphate + H2O (R08555, EC 4.2.1.126). Catalysed by N-acetylmuramic acid 6-phosphate etherase: KOX_06285, KOX_21690.
  N-Acetylmuramate => N-Acetylmuramic acid 6-phosphate. N-Acetylmuramate + Protein N(pi)-phospho-L-histidine <=> N-Acetylmuramic acid 6-phosphate + Protein histidine (R08559, EC 2.7.1.192). Catalysed by sugar PTS system EIIA component: KOX_26855; N-acetylmuramic acid PTS system EIICB component: murP (KOX_06290).
  alpha-D-Glucose 6-phosphate <=> beta-D-Fructose 6-phosphate (R02740, EC 5.3.1.9). Catalysed by glucose-6-phosphate isomerase: pgi (KOX_08170).
  alpha-D-Glucose 6-phosphate <=> D-Fructose 6-phosphate (R13199, EC 5.3.1.9). Catalysed by glucose-6-phosphate isomerase: pgi.
  D-Glucose 1-phosphate <=> ADP-glucose. ATP + D-Glucose 1-phosphate <=> Diphosphate + ADP-glucose (R00948, EC 2.7.7.27). Catalysed by glucose-1-phosphate adenylyltransferase: glgC (KOX_04725).
  1,4-beta-D-Xylan => D-Xylose. D-Xylose + 1,4-beta-D-Xylan <=> 1,4-beta-D-Xylan + H2O (R01433, EC 3.2.1.37). Catalysed by xylan 1,4-beta-xylosidase: KOX_18880, KOX_03345.
  UDP-L-arabinose <=> UDP-L-arabinofuranose (R09009, EC 5.4.99.9). Catalysed by UDP-galactopyranose mutase: KOX_25085.
  D-Mannose => D-Mannose 6-phosphate. Protein N(pi)-phospho-L-histidine + D-Mannose <=> Protein histidine + D-Mannose 6-phosphate (R02630, EC 2.7.1.191). Catalysed by mannose PTS system EIIAB component: KOX_23650, KOX_16345; mannose PTS system EIIC component: KOX_23655, KOX_16355; mannose PTS system EIID component: KOX_23660, KOX_16350.
  D-Fructose => D-Fructose 6-phosphate. ATP + D-Fructose <=> ADP + D-Fructose 6-phosphate (R00760, EC 2.7.1.4). Catalysed by fructokinase: KOX_12435, KOX_27450, KOX_00775, KOX_06115, KOX_20965, KOX_13375.
  D-Glucose => alpha-D-Glucose 6-phosphate. Protein N(pi)-phospho-L-histidine + D-Glucose <=> Protein histidine + alpha-D-Glucose 6-phosphate (R02738, EC 2.7.1.199). Catalysed by sugar PTS system EIIA component: KOX_26855; glucose PTS system EIICB or EIICBA component: KOX_17330; maltose/glucose PTS system EIICB component: KOX_21915.

Other genes on the map
  KOX_09640: N-acetylneuraminate lyase [K01639; EC 4.1.3.3]
  KOX_03890: N-acetylneuraminate lyase [K01639; EC 4.1.3.3]
  wecC (KOX_07570): UDP-N-acetyl-D-mannosamine dehydrogenase [K02472; EC 1.1.1.336]
  KOX_05070: bifunctional UDP-glucuronic acid decarboxylase/UDP-4-amino-4-deoxy-L-arabinose formyltransferase [K10011; EC 2.1.2.13, 1.1.1.305]
  KOX_05080: UDP-4-amino-4-deoxy-L-arabinose--oxoglutarate aminotransferase [K07806; EC 2.6.1.87]
  KOX_05075: undecaprenyl phosphate 4-deoxy-4-formamido-L-arabinose transferase [K10012; EC 2.4.2.53]
  KOX_05065: 4-deoxy-4-formamido-L-arabinose-phosphoundecaprenol deformylase ArnD [K13014; EC 3.5.1.-]

Compounds on the reference map, across all species
UDP-glucose; D-Glucose; UDP-N-acetyl-alpha-D-glucosamine; UDP-alpha-D-galactose; D-Fructose 6-phosphate; D-Fructose; GDP-mannose; D-Glucose 1-phosphate; CMP-N-acetylneuraminate; N-Acetyl-D-glucosamine; D-Mannose; UDP-glucuronate; D-Xylose; UDP-D-xylose; D-Glucuronate; UDP-N-acetyl-D-galactosamine; D-Arabinose; L-Arabinose; alpha-D-Glucose; N-Acetylneuraminate; D-Mannose 6-phosphate; GDP-L-fucose; D-Glucosamine; D-Galacturonate; D-Glucosamine 6-phosphate; N-Acetyl-D-glucosamine 6-phosphate; GDP-glucose; alpha-D-Galactose 1-phosphate; Chitin; ADP-glucose; CDP-glucose; UDP-D-galacturonate; D-Mannose 1-phosphate; N-Acetyl-D-mannosamine; alpha-D-Glucose 6-phosphate; Pectin; Chitosan; UDP-L-arabinose; GDP-D-mannuronate; alpha-D-Galactose; Ferricytochrome b5; Ferrocytochrome b5; L-Fucose; UDP-N-acetylmuramate; N-Acetyl-D-galactosamine; UDP-N-acetyl-D-mannosamine; CDP-4-dehydro-6-deoxy-D-glucose; GDP-4-dehydro-6-deoxy-D-mannose; UDP-apiose; Chitobiose; CDP-abequose; UDP-L-rhamnose; GDP-L-galactose; 1,4-beta-D-Xylan; Arabinan; N-Acetylmuramate; GDP-6-deoxy-D-talose; L-Fucose 1-phosphate; GDP-6-deoxy-D-mannose; N-Glycoloyl-neuraminate; CDP-3,6-dideoxy-D-glucose; CDP-3,6-dideoxy-D-mannose; CMP-N-glycoloylneuraminate; UDP-alpha-D-galactofuranose; beta-L-Arabinose 1-phosphate; 1-Phospho-alpha-D-galacturonate; UDP-4-dehydro-6-deoxy-D-glucose; N-Acetyl-D-mannosamine 6-phosphate; CDP-4-dehydro-3,6-dideoxy-D-glucose; N-Acetyl-alpha-D-glucosamine 1-phosphate; UDP-N-acetyl-2-amino-2-deoxy-D-glucuronate; UDP-2-acetamido-4-dehydro-2,6-dideoxyglucose; UDP-2-acetamido-4-amino-2,4,6-trideoxy-alpha-D-glucose; UDP-N-acetyl-3-(1-carboxyvinyl)-D-glucosamine; D-Glucuronate 1-phosphate; D-Glucosaminide; alpha-D-Glucosamine 1-phosphate; UDP-N-acetyl-D-mannosaminouronate; N-Acetylneuraminate 9-phosphate; D-Galactosamine 6-phosphate; UDP-6-sulfoquinovose; UDP-N-acetyl-D-galactosaminuronic acid; GDP-L-gulose; UDP-L-Ara4N; UDP-L-Ara4FN; UDP-L-Ara4O; Undecaprenyl phosphate alpha-L-Ara4FN; Undecaprenyl phosphate alpha-L-Ara4N; alpha-D-Arabinopyranose 1-phosphate; N-Acetylmuramic acid 6-phosphate; GDP-D-arabinopyranose; CDP-4-dehydro-3,6-dideoxy-D-glucose epimer; CDP-ascarylose; UDP-4-keto-rhamnose; N-Acetyl-alpha-D-galactosamine 1-phosphate; UDP-L-arabinofuranose; UDP-2,3-diacetamido-2,3-dideoxy-alpha-D-glucuronate; UDP-2,3-diacetamido-2,3-dideoxy-alpha-D-mannuronate; 1,6-Anhydro-N-acetyl-beta-muramate; UDP-2-acetamido-2,6-dideoxy-beta-L-arabino-hexos-4-ulose; UDP-4-amino-4,6-dideoxy-N-acetyl-beta-L-altrosamine; UDP-2,4-bis(acetamido)-2,4,6-trideoxy-beta-L-altropyranose; 2,4-Bis(acetamido)-2,4,6-trideoxy-beta-L-altropyranose; Pseudaminic acid; CMP-pseudaminic acid; UDP-N,N'-diacetylbacillosamine; UDP-2-acetamido-3-amino-2,3-dideoxy-alpha-D-glucuronate; UDP-2-acetamido-2-deoxy-alpha-D-ribo-hex-3-uluronate; N,N'-Diacetyllegionaminate; CMP-N,N'-diacetyllegionaminate; 2,4-Diacetamido-2,4,6-trideoxy-D-mannopyranose; GDP-4-amino-4,6-dideoxy-alpha-D-mannose; GDP-4-acetamido-4,6-dideoxy-alpha-D-mannose; 3-Deoxy-D-glycero-D-galacto-non-2-ulopyranosonate; N-Acetylmuramic acid alpha-1-phosphate; 3-Deoxy-D-glycero-D-galacto-non-2-ulopyranosonate 9-phosphate; CMP-3-deoxy-D-glycero-D-galacto-non-2-ulopyranosonate; alpha-D-Galactosamine 1-phosphate; UDP-N-acetyl-alpha-D-xylosamine

This pathway is Amino sugar and nucleotide sugar metabolism - Klebsiella michiganensis KCTC 1686.
KEGG pathway kox00520
Class: Metabolism > Carbohydrate metabolism

Modules complete in this genome
  UDP-Glc biosynthesis, Glc => UDP-Glc (M00549)
  UDP-Gal biosynthesis, Gal => UDP-Gal (M00554)
  UDP-GlcNAc biosynthesis, prokaryotes, Fru-6P => UDP-GlcNAc (M00909)
  UDP-MurNAc biosynthesis, Fru-6P => UDP-MurNAc (M00995)
  UDP-GlcA/GalA biosynthesis, UDP-Glc => UDP-GlcA => UDP-GalA (M00999)
  UDP-Galf biosynthesis, UDP-Glc => UDP-Galf (M01004)

Related pathways
  Glycolysis / Gluconeogenesis; Pentose and glucuronate interconversions; Fructose and mannose metabolism; Galactose metabolism; Ascorbate and aldarate metabolism; Starch and sucrose metabolism; Polyketide sugar unit biosynthesis; Acarbose and validamycin biosynthesis; Lipopolysaccharide biosynthesis; Peptidoglycan biosynthesis
